CL_bin_8_pep (JianfengLiu1/Biohydrogen_GEMs_iMeta): Pyrimidine metabolism
Organism: an organism or community that the file does not name
4 reactions and 4 genes.
The model file names no subsystems; reactions are grouped by the subsystem or pathway that their identifiers have in BiGG, VMH, KEGG or MetaCyc, so a group may be only a fragment of its pathway.

1. DCMP deaminase, EC 3.5.4.12
   DCMP + H2O + H+ → DUMP + Ammonium  (cytosol)
   Genes: CL_bin_8_GM001473

2. Dihydropyrimidinase, EC 3.5.2.2
   5,6-dihydrouracil + H2O → N-Carbamoyl-beta-alanine + H+  (cytosol)
   Genes: CL_bin_8_GM001285

3. Pyrimidine-nucleoside phosphorylase (cytosine), EC 2.4.2.2
   Cytosine + Alpha-D-Ribose 1-phosphate ⇌ Cytidine + Phosphate  (cytosol)
   Genes: CL_bin_8_GM001579

4. Uridine kinase (ITP:Uridine), EC 2.7.1.48
   ITP + Uridine → H+ + IDP + UMP  (cytosol)
   Genes: CL_bin_8_GM001489

Genes: CL_bin_8_GM001473, CL_bin_8_GM001285, CL_bin_8_GM001579, CL_bin_8_GM001489